2-Acyl-sn-glycero-3-phosphoglycerol (N-C16:1) metabolism (SMP0698189)

Organism: Kluyvera ascorbata
Category: Metabolite Pathway / Metabolic
Propagated by homology from SMP0653539

Summary:
The metabolism of 1-Acyl-sn-glycero-3-phosphoethanolamine compounds represents a tightly coordinated sequence of biosynthetic and degradative processes that connect lipid metabolism with central carbon pathways such as glycolysis. The pathway typically begins with the formation of glycerol 3-phosphate, generated through the NADPH-dependent reduction of dihydroxyacetone phosphate (DHAP) by glycerol-3-phosphate dehydrogenase, linking the lipid pathway to glycolytic intermediates. This glycerol 3-phosphate then serves as a foundational scaffold for phospholipid biosynthesis. In the first acylation step, glycerol-3-phosphate acyltransferase transfers an acyl group from a corresponding acyl-CoA (such as lauroyl-, myristoyl-, or palmitoyl-CoA) to the sn-1 position, producing a lysophosphatidic acid (LysoPA) species. A second acyl chain, typically unsaturated, is added at the sn-2 position by 1-acylglycerol-3-phosphate O-acyltransferase, forming a fully acylated phosphatidic acid (PA). This PA is then activated by CDP-diglyceride synthetase using cytidine triphosphate (CTP) to yield CDP-diacylglycerol (CDP-DG), a key intermediate in the biosynthesis of phospholipids. Through the action of phosphatidylserine synthase, L-serine is incorporated to form phosphatidylserine (PS), which is subsequently decarboxylated by phosphatidylserine decarboxylase to produce phosphatidylethanolamine (PE). This PE can then undergo N-acylation of its ethanolamine headgroup, catalyzed by phospholipase A1, which transfers an additional acyl group (often saturated) from an acyl-CoA to form 1-Acyl-sn-glycero-3-phosphoethanolamine (N-acyl-PE). At this point, the N-acyl-PE molecule may function as a membrane-associated signaling or structural lipid. However, it can also be routed back into central metabolism. Glycerophosphoryl diester phosphodiesterase hydrolyzes the compound to yield 1-acyl-sn-glycerol 3-phosphate, ethanolamine, and a proton. The liberated ethanolamine is further catabolized by ethanolamine ammonia-lyase, which converts it into acetaldehyde and ammonia. Acetaldehyde is then oxidized by acetaldehyde dehydrogenase in the presence of NAD⁺ and Coenzyme A to form acetyl-CoA, a core metabolic intermediate that feeds directly into the TCA cycle or glycolysis via the acetyl-CoA.